Pathway: Biosynthesis of amino acids - Loigolactobacillus coryniformis subsp. torquens
KEGG pathway lcy01230
Organism: Loigolactobacillus coryniformis subsp. torquens (Prokaryotes > Bacteria > Bacilli > Loigolactobacillus)
The steps and any description are KEGG's general ones. This genome's genes are matched to them by orthology.
Class: Pathway map

## Valine/isoleucine biosynthesis, pyruvate => valine / 2-oxobutanoate => isoleucine (module M00019, complete in this genome)
Step 1: Pyruvate => (S)-2-Acetolactate. (S)-2-Acetolactate + CO2 <=> 2 Pyruvate (R00226, EC 2.2.1.6). Catalysed by acetolactate synthase I/II/III large subunit: LC20004_10475, LC20004_13570; acetolactate synthase I/III small subunit: LC20004_13565.
Step 2: (S)-2-Acetolactate <=> 3-Hydroxy-3-methyl-2-oxobutanoic acid (R05071, EC 1.1.1.86). Catalysed by ketol-acid reductoisomerase: LC20004_13560.
Step 3: 3-Hydroxy-3-methyl-2-oxobutanoic acid => (R)-2,3-Dihydroxy-3-methylbutanoate. (R)-2,3-Dihydroxy-3-methylbutanoate + NADP+ <=> 3-Hydroxy-3-methyl-2-oxobutanoic acid + NADPH + H+ (R04440, EC 1.1.1.86). Catalysed by ketol-acid reductoisomerase: LC20004_13560.
Alternative to steps 2-3: (S)-2-Acetolactate => (R)-2,3-Dihydroxy-3-methylbutanoate. (R)-2,3-Dihydroxy-3-methylbutanoate + NADP+ <=> (S)-2-Acetolactate + NADPH + H+ (R04439, EC 1.1.1.86). Catalysed by ketol-acid reductoisomerase: LC20004_13560.
Step 4: (R)-2,3-Dihydroxy-3-methylbutanoate => 3-Methyl-2-oxobutanoic acid. (R)-2,3-Dihydroxy-3-methylbutanoate <=> 3-Methyl-2-oxobutanoic acid + H2O (R04441, EC 4.2.1.9). Catalysed by dihydroxy-acid dehydratase: LC20004_08160, LC20004_13575.
Step 5: 3-Methyl-2-oxobutanoic acid <=> L-Valine. L-Valine + 2-Oxoglutarate <=> 3-Methyl-2-oxobutanoic acid + L-Glutamate (R01214, EC 2.6.1.42). Catalysed by branched-chain amino acid aminotransferase: LC20004_13540.
Step 6: New starting compound: 2-Oxobutanoate => (S)-2-Aceto-2-hydroxybutanoate. Pyruvate + 2-Oxobutanoate <=> (S)-2-Aceto-2-hydroxybutanoate + CO2 (R08648, EC 2.2.1.6). Catalysed by acetolactate synthase I/II/III large subunit: LC20004_10475, LC20004_13570; acetolactate synthase I/III small subunit: LC20004_13565.
Step 7: (S)-2-Aceto-2-hydroxybutanoate <=> (R)-3-Hydroxy-3-methyl-2-oxopentanoate (R05069, EC 1.1.1.86). Catalysed by ketol-acid reductoisomerase: LC20004_13560.
Step 8: (R)-3-Hydroxy-3-methyl-2-oxopentanoate => (R)-2,3-Dihydroxy-3-methylpentanoate. (R)-2,3-Dihydroxy-3-methylpentanoate + NADP+ <=> (R)-3-Hydroxy-3-methyl-2-oxopentanoate + NADPH + H+ (R05068, EC 1.1.1.86). Catalysed by ketol-acid reductoisomerase: LC20004_13560.
Step 9: (R)-2,3-Dihydroxy-3-methylpentanoate => (S)-3-Methyl-2-oxopentanoic acid. (R)-2,3-Dihydroxy-3-methylpentanoate <=> (S)-3-Methyl-2-oxopentanoic acid + H2O (R05070, EC 4.2.1.9). Catalysed by dihydroxy-acid dehydratase: LC20004_08160, LC20004_13575.
Step 10: (S)-3-Methyl-2-oxopentanoic acid <=> L-Isoleucine. L-Isoleucine + 2-Oxoglutarate <=> (S)-3-Methyl-2-oxopentanoic acid + L-Glutamate (R02199, EC 2.6.1.42). Catalysed by branched-chain amino acid aminotransferase: LC20004_13540.

## Lysine biosynthesis, acetyl-DAP pathway, aspartate => lysine (module M00525, complete in this genome)
Step 1: L-Aspartate => 4-Phospho-L-aspartate. ATP + L-Aspartate <=> ADP + 4-Phospho-L-aspartate (R00480, EC 2.7.2.4). Catalysed by aspartate kinase: LC20004_06435.
Step 2: 4-Phospho-L-aspartate => L-Aspartate 4-semialdehyde. L-Aspartate 4-semialdehyde + Orthophosphate + NADP+ <=> 4-Phospho-L-aspartate + NADPH + H+ (R02291, EC 1.2.1.11). Catalysed by aspartate-semialdehyde dehydrogenase: LC20004_09205.
Step 3: L-Aspartate 4-semialdehyde => (2S,4S)-4-Hydroxy-2,3,4,5-tetrahydrodipicolinate. L-Aspartate 4-semialdehyde + Pyruvate <=> (2S,4S)-4-Hydroxy-2,3,4,5-tetrahydrodipicolinate + H2O (R10147, EC 4.3.3.7). Catalysed by 4-hydroxy-tetrahydrodipicolinate synthase: LC20004_06735.
Step 4: (2S,4S)-4-Hydroxy-2,3,4,5-tetrahydrodipicolinate => 2,3,4,5-Tetrahydrodipicolinate. 2,3,4,5-Tetrahydrodipicolinate + NAD+ + H2O <=> (2S,4S)-4-Hydroxy-2,3,4,5-tetrahydrodipicolinate + NADH + H+ (R04198, EC 1.17.1.8). Catalysed by 4-hydroxy-tetrahydrodipicolinate reductase: LC20004_07715. Alternatively: 2,3,4,5-Tetrahydrodipicolinate + NADP+ + H2O <=> (2S,4S)-4-Hydroxy-2,3,4,5-tetrahydrodipicolinate + NADPH + H+ (R04199, EC 1.17.1.8). Catalysed by 4-hydroxy-tetrahydrodipicolinate reductase: LC20004_07715.
Step 5: 2,3,4,5-Tetrahydrodipicolinate => N-Acetyl-L-2-amino-6-oxopimelate. 2,3,4,5-Tetrahydrodipicolinate + Acetyl-CoA + H2O <=> N-Acetyl-L-2-amino-6-oxopimelate + CoA (R04364, EC 2.3.1.89). Catalysed by tetrahydrodipicolinate N-acetyltransferase: LC20004_09975.
Step 6: N-Acetyl-L-2-amino-6-oxopimelate => N6-Acetyl-LL-2,6-diaminoheptanedioate. N6-Acetyl-LL-2,6-diaminoheptanedioate + 2-Oxoglutarate <=> N-Acetyl-L-2-amino-6-oxopimelate + L-Glutamate (R04467, EC 2.6.1.-). Catalysed by aminotransferase: LC20004_09380.
Step 7: N6-Acetyl-LL-2,6-diaminoheptanedioate => LL-2,6-Diaminoheptanedioate. N6-Acetyl-LL-2,6-diaminoheptanedioate + H2O <=> Acetate + LL-2,6-Diaminoheptanedioate (R02733, EC 3.5.1.47). Catalysed by N-acetyldiaminopimelate deacetylase: LC20004_09970.
Step 8: LL-2,6-Diaminoheptanedioate <=> meso-2,6-Diaminoheptanedioate (R02735, EC 5.1.1.7). Catalysed by diaminopimelate epimerase: LC20004_06540.
Step 9: meso-2,6-Diaminoheptanedioate => L-Lysine. meso-2,6-Diaminoheptanedioate <=> L-Lysine + CO2 (R00451, EC 4.1.1.20). Catalysed by diaminopimelate decarboxylase: LC20004_08095.

## Methionine biosynthesis, aspartate => homoserine => methionine (module M00017, complete in this genome)
Step 1: L-Aspartate => 4-Phospho-L-aspartate. Reaction R00480 (LC20004_06435), as in step 1 of module M00525.
Step 2: 4-Phospho-L-aspartate => L-Aspartate 4-semialdehyde. Reaction R02291 (LC20004_09205), as in step 2 of module M00525.
Step 3: L-Aspartate 4-semialdehyde => L-Homoserine. L-Homoserine + NAD+ <=> L-Aspartate 4-semialdehyde + NADH + H+ (R01773, EC 1.1.1.3). Catalysed by homoserine dehydrogenase: LC20004_12530. Alternatively: L-Homoserine + NADP+ <=> L-Aspartate 4-semialdehyde + NADPH + H+ (R01775, EC 1.1.1.3). Catalysed by homoserine dehydrogenase: LC20004_12530.
Step 4: L-Homoserine => O-Succinyl-L-homoserine. Succinyl-CoA + L-Homoserine <=> CoA + O-Succinyl-L-homoserine (R01777, EC 2.3.1.46). Catalysed by homoserine O-succinyltransferase/O-acetyltransferase: LC20004_09905.
Step 5: O-Succinyl-L-homoserine => L-Cystathionine. O-Succinyl-L-homoserine + L-Cysteine <=> L-Cystathionine + Succinate (R03260, EC 2.5.1.48). Catalysed by cystathionine gamma-synthase: LC20004_11275.
Step 6: From the product of step 3: L-Homoserine => O-Phospho-L-homoserine. ATP + L-Homoserine <=> ADP + O-Phospho-L-homoserine (R01771, EC 2.7.1.39). Catalysed by homoserine kinase: LC20004_05265, LC20004_12525.
Step 7: O-Phospho-L-homoserine => L-Cystathionine. Reaction R13363. No gene is listed for this step.
Step 8: L-Cystathionine => L-Homocysteine. L-Cystathionine + H2O <=> L-Homocysteine + Ammonia + Pyruvate (R01286, EC 4.4.1.13). Catalysed by cysteine-S-conjugate beta-lyase: LC20004_03800; cysteine-S-conjugate beta-lyase: LC20004_11240.
Step 9: L-Homocysteine => L-Methionine. 5-Methyltetrahydrofolate + L-Homocysteine <=> Tetrahydrofolate + L-Methionine (R00946, EC 2.1.1.13). Catalysed by methionine synthase / methylenetetrahydrofolate reductase (NADH): LC20004_01735. Alternatively: 5-Methyltetrahydropteroyltri-L-glutamate + L-Homocysteine <=> Tetrahydropteroyltri-L-glutamate + L-Methionine (R04405, EC 2.1.1.14). Catalysed by 5-methyltetrahydropteroyltriglutamate--homocysteine methyltransferase: LC20004_01730.

## Histidine biosynthesis, PRPP => histidine (module M00026, complete in this genome)
Step 1: 5-Phospho-alpha-D-ribose 1-diphosphate => 1-(5-Phospho-D-ribosyl)-ATP. 1-(5-Phospho-D-ribosyl)-ATP + Diphosphate <=> ATP + 5-Phospho-alpha-D-ribose 1-diphosphate (R01071, EC 2.4.2.17). Catalysed by ATP phosphoribosyltransferase: LC20004_01810; ATP phosphoribosyltransferase regulatory subunit: LC20004_01805.
Step 2: 1-(5-Phospho-D-ribosyl)-ATP => Phosphoribosyl-AMP. 1-(5-Phospho-D-ribosyl)-ATP + H2O <=> Phosphoribosyl-AMP + Diphosphate (R04035, EC 3.6.1.31). Catalysed by phosphoribosyl-ATP pyrophosphohydrolase: LC20004_01845.
Step 3: Phosphoribosyl-AMP => 5-(5-Phospho-D-ribosylaminoformimino)-1-(5-phosphoribosyl)-imidazole-4-carboxamide. Phosphoribosyl-AMP + H2O <=> 5-(5-Phospho-D-ribosylaminoformimino)-1-(5-phosphoribosyl)-imidazole-4-carboxamide (R04037, EC 3.5.4.19). Catalysed by phosphoribosyl-AMP cyclohydrolase: LC20004_01840.
Step 4: 5-(5-Phospho-D-ribosylaminoformimino)-1-(5-phosphoribosyl)-imidazole-4-carboxamide <=> N-(5'-Phospho-D-1'-ribulosylformimino)-5-amino-1-(5''-phospho-D-ribosyl)-4-imidazolecarboxamide (R04640, EC 5.3.1.16). Catalysed by phosphoribosylformimino-5-aminoimidazole carboxamide ribotide isomerase: LC20004_01830.
Step 5: N-(5'-Phospho-D-1'-ribulosylformimino)-5-amino-1-(5''-phospho-D-ribosyl)-4-imidazolecarboxamide => D-erythro-1-(Imidazol-4-yl)glycerol 3-phosphate. N-(5'-Phospho-D-1'-ribulosylformimino)-5-amino-1-(5''-phospho-D-ribosyl)-4-imidazolecarboxamide + L-Glutamine <=> D-erythro-1-(Imidazol-4-yl)glycerol 3-phosphate + 1-(5'-Phosphoribosyl)-5-amino-4-imidazolecarboxamide + L-Glutamate (R04558, EC 4.3.2.10). Catalysed by imidazole glycerol-phosphate synthase subunit HisF: LC20004_01835; imidazole glycerol-phosphate synthase subunit HisH: LC20004_01825.
Step 6: D-erythro-1-(Imidazol-4-yl)glycerol 3-phosphate => 3-(Imidazol-4-yl)-2-oxopropyl phosphate. D-erythro-1-(Imidazol-4-yl)glycerol 3-phosphate <=> 3-(Imidazol-4-yl)-2-oxopropyl phosphate + H2O (R03457, EC 4.2.1.19). Catalysed by imidazoleglycerol-phosphate dehydratase: hisB (LC20004_01820).
Step 7: 3-(Imidazol-4-yl)-2-oxopropyl phosphate => L-Histidinol phosphate. L-Histidinol phosphate + 2-Oxoglutarate <=> 3-(Imidazol-4-yl)-2-oxopropyl phosphate + L-Glutamate (R03243, EC 2.6.1.9). Catalysed by histidinol-phosphate aminotransferase: LC20004_01850.
Step 8: L-Histidinol phosphate => L-Histidinol. L-Histidinol phosphate + H2O <=> L-Histidinol + Orthophosphate (R03013, EC 3.1.3.15). Catalysed by histidinol-phosphatase (PHP family): LC20004_01790.
Step 9: L-Histidinol => L-Histidinal. L-Histidinol + NAD+ <=> L-Histidinal + NADH + H+ (R03012, EC 1.1.1.23). Catalysed by histidinol dehydrogenase: LC20004_01815.
Step 10: L-Histidinal => L-Histidine. L-Histidinal + H2O + NAD+ <=> L-Histidine + NADH + H+ (R01163, EC 1.1.1.23). Catalysed by histidinol dehydrogenase: LC20004_01815.

## Glycolysis, core module involving three-carbon compounds (module M00002, complete in this genome)
Step 1: Glycerone phosphate <=> D-Glyceraldehyde 3-phosphate. D-Glyceraldehyde 3-phosphate <=> Glycerone phosphate (R01015, EC 5.3.1.1). Catalysed by triosephosphate isomerase (TIM): LC20004_10775.
Step 2: D-Glyceraldehyde 3-phosphate <=> 3-Phospho-D-glyceroyl phosphate. D-Glyceraldehyde 3-phosphate + Orthophosphate + NAD+ <=> 3-Phospho-D-glyceroyl phosphate + NADH + H+ (R01061, EC 1.2.1.12). Catalysed by glyceraldehyde 3-phosphate dehydrogenase (phosphorylating): LC20004_10785.
Step 3: 3-Phospho-D-glyceroyl phosphate <=> 3-Phospho-D-glycerate. ATP + 3-Phospho-D-glycerate <=> ADP + 3-Phospho-D-glyceroyl phosphate (R01512, EC 2.7.2.3). Catalysed by phosphoglycerate kinase: LC20004_10780.
Step 4: 3-Phospho-D-glycerate <=> 2-Phospho-D-glycerate. 2-Phospho-D-glycerate <=> 3-Phospho-D-glycerate (R01518, EC 5.4.2.11). Catalysed by 2,3-bisphosphoglycerate-dependent phosphoglycerate mutase: LC20004_05270, gpmA (LC20004_11230).
Step 5: 2-Phospho-D-glycerate <=> Phosphoenolpyruvate. 2-Phospho-D-glycerate <=> Phosphoenolpyruvate + H2O (R00658, EC 4.2.1.11). Catalysed by enolase 1/2/3: LC20004_10590.
Step 6: Phosphoenolpyruvate => Pyruvate. ATP + Pyruvate <=> ADP + Phosphoenolpyruvate (R00200, EC 2.7.1.40). Catalysed by pyruvate kinase: LC20004_07590.

## Ornithine biosynthesis, glutamate => ornithine (module M00028, complete in this genome)
Step 1: L-Glutamate => N-Acetyl-L-glutamate. Acetyl-CoA + L-Glutamate <=> CoA + N-Acetyl-L-glutamate (R00259, EC 2.3.1.1). Catalysed by glutamate N-acetyltransferase / amino-acid N-acetyltransferase: LC20004_02270.
Step 2: N-Acetyl-L-glutamate => N-Acetyl-L-glutamate 5-phosphate. ATP + N-Acetyl-L-glutamate <=> ADP + N-Acetyl-L-glutamate 5-phosphate (R02649, EC 2.7.2.8). Catalysed by acetylglutamate kinase: LC20004_02275.
Step 3: N-Acetyl-L-glutamate 5-phosphate => N-Acetyl-L-glutamate 5-semialdehyde. N-Acetyl-L-glutamate 5-semialdehyde + Orthophosphate + NADP+ <=> N-Acetyl-L-glutamate 5-phosphate + NADPH + H+ (R03443, EC 1.2.1.38). Catalysed by N-acetyl-gamma-glutamyl-phosphate reductase: LC20004_02265.
Step 4: N-Acetyl-L-glutamate 5-semialdehyde => N-Acetylornithine. N-Acetylornithine + 2-Oxoglutarate <=> N-Acetyl-L-glutamate 5-semialdehyde + L-Glutamate (R02283, EC 2.6.1.11). Catalysed by acetylornithine/N-succinyldiaminopimelate aminotransferase: argD (LC20004_02280).
Step 5: N-Acetylornithine => L-Ornithine. N-Acetylornithine + L-Glutamate <=> L-Ornithine + N-Acetyl-L-glutamate (R02282, EC 2.3.1.35). Catalysed by glutamate N-acetyltransferase / amino-acid N-acetyltransferase: LC20004_02270.

## Formaldehyde assimilation, ribulose monophosphate pathway (module M00345, complete in this genome)
Step 1: D-Ribulose 5-phosphate + Formaldehyde <=> D-arabino-Hex-3-ulose 6-phosphate (R05338, EC 4.1.2.43). Catalysed by 3-hexulose-6-phosphate synthase: LC20004_14635.
Step 2: D-arabino-Hex-3-ulose 6-phosphate <=> D-Fructose 6-phosphate (R05339, EC 5.3.1.27). Catalysed by 6-phospho-3-hexuloisomerase: LC20004_14630.
Step 3: D-Fructose 6-phosphate <=> D-Fructose 1,6-bisphosphate. ATP + D-Fructose 6-phosphate <=> ADP + D-Fructose 1,6-bisphosphate (R00756, EC 2.7.1.11). Catalysed by 6-phosphofructokinase 1: LC20004_07585.
Step 4: D-Fructose 1,6-bisphosphate <=> D-Glyceraldehyde 3-phosphate. D-Fructose 1,6-bisphosphate <=> Glycerone phosphate + D-Glyceraldehyde 3-phosphate (R01068, EC 4.1.2.13). Catalysed by fructose-bisphosphate aldolase, class II: LC20004_11535.

## Citrate cycle, first carbon oxidation, oxaloacetate => 2-oxoglutarate (module M00010, complete in this genome)
Step 1: Oxaloacetate + Acetyl-CoA => Citrate. Citrate + CoA <=> Acetyl-CoA + H2O + Oxaloacetate (R00351, EC 2.3.3.5). Catalysed by 2-methylcitrate synthase: LC20004_12330.
Step 2: Citrate => Isocitrate. Citrate <=> cis-Aconitate + H2O (R01325, EC 4.2.1.3). Catalysed by aconitate hydratase A / 2-methylisocitrate dehydratase: LC20004_12325. Then: Isocitrate <=> cis-Aconitate + H2O (R01900, EC 4.2.1.3). Catalysed by aconitate hydratase A / 2-methylisocitrate dehydratase: LC20004_12325. Alternatively: Citrate <=> Isocitrate (R01324, EC 4.2.1.3). Catalysed by aconitate hydratase A / 2-methylisocitrate dehydratase: LC20004_12325.
Step 3: Isocitrate => 2-Oxoglutarate. Isocitrate + NADP+ <=> Oxalosuccinate + NADPH + H+ (R01899, EC 1.1.1.42). Catalysed by isocitrate dehydrogenase: LC20004_12335. Then: Oxalosuccinate <=> 2-Oxoglutarate + CO2 (R00268, EC 1.1.1.42). Catalysed by isocitrate dehydrogenase: LC20004_12335. Alternatively: Isocitrate + NADP+ <=> 2-Oxoglutarate + CO2 + NADPH + H+ (R00267, EC 1.1.1.42). Catalysed by isocitrate dehydrogenase: LC20004_12335.

## Proline biosynthesis, glutamate => proline (module M00015, complete in this genome)
Step 1: L-Glutamate => L-Glutamyl 5-phosphate. ATP + L-Glutamate <=> ADP + L-Glutamyl 5-phosphate (R00239, EC 2.7.2.11). Catalysed by glutamate 5-kinase: LC20004_06265.
Step 2: L-Glutamyl 5-phosphate => L-Glutamate 5-semialdehyde. L-Glutamate 5-semialdehyde + Orthophosphate + NADP+ <=> L-Glutamyl 5-phosphate + NADPH + H+ (R03313, EC 1.2.1.41). Catalysed by glutamate-5-semialdehyde dehydrogenase: LC20004_06270.
Step 3: L-Glutamate 5-semialdehyde => (S)-1-Pyrroline-5-carboxylate. L-Glutamate 5-semialdehyde <=> (S)-1-Pyrroline-5-carboxylate + H2O (R03314). Non-enzymatic.
Step 4: (S)-1-Pyrroline-5-carboxylate => L-Proline. L-Proline + NADP+ <=> (S)-1-Pyrroline-5-carboxylate + NADPH + H+ (R01251, EC 1.5.1.2). Catalysed by pyrroline-5-carboxylate reductase: LC20004_12675.

## Arginine biosynthesis, ornithine => arginine (module M00844, complete in this genome)
Step 1: Carbamoyl phosphate + L-Ornithine => L-Citrulline. Carbamoyl phosphate + L-Ornithine <=> Orthophosphate + L-Citrulline (R01398, EC 2.1.3.3). Catalysed by ornithine carbamoyltransferase: LC20004_02285.
Step 2: L-Citrulline + L-Aspartate => N-(L-Arginino)succinate. ATP + L-Citrulline + L-Aspartate <=> AMP + Diphosphate + N-(L-Arginino)succinate (R01954, EC 6.3.4.5). Catalysed by argininosuccinate synthase: LC20004_10855.
Step 3: N-(L-Arginino)succinate => L-Arginine + Fumarate. N-(L-Arginino)succinate <=> Fumarate + L-Arginine (R01086, EC 4.3.2.1). Catalysed by argininosuccinate lyase: LC20004_10850.

## Cysteine biosynthesis, serine => cysteine (module M00021, complete in this genome)
Step 1: L-Serine => O-Acetyl-L-serine. L-Serine + Acetyl-CoA <=> O-Acetyl-L-serine + CoA (R00586, EC 2.3.1.30). Catalysed by serine O-acetyltransferase: LC20004_03795.
Step 2: O-Acetyl-L-serine + Hydrogen sulfide => L-Cysteine. O-Acetyl-L-serine + Hydrogen sulfide <=> L-Cysteine + Acetate (R00897, EC 2.5.1.47). Catalysed by cysteine synthase: LC20004_03805.

## Lysine biosynthesis, succinyl-DAP pathway, aspartate => lysine (module M00016, partly present)
Step 1: L-Aspartate => 4-Phospho-L-aspartate. Reaction R00480 (LC20004_06435), as in step 1 of module M00525.
Step 2: 4-Phospho-L-aspartate => L-Aspartate 4-semialdehyde. Reaction R02291 (LC20004_09205), as in step 2 of module M00525.
Step 3: L-Aspartate 4-semialdehyde => (2S,4S)-4-Hydroxy-2,3,4,5-tetrahydrodipicolinate. Reaction R10147 (LC20004_06735), as in step 3 of module M00525.
Step 4: (2S,4S)-4-Hydroxy-2,3,4,5-tetrahydrodipicolinate => 2,3,4,5-Tetrahydrodipicolinate. Reaction R04198 (LC20004_07715), as in step 4 of module M00525. Alternatively: Reaction R04199 (LC20004_07715), as in step 4 of module M00525.
Step 5: 2,3,4,5-Tetrahydrodipicolinate => N-Succinyl-2-L-amino-6-oxoheptanedioate. Reaction R04365. No gene is listed for this step.
Step 6: N-Succinyl-2-L-amino-6-oxoheptanedioate => N-Succinyl-LL-2,6-diaminoheptanedioate. N-Succinyl-LL-2,6-diaminoheptanedioate + 2-Oxoglutarate <=> N-Succinyl-2-L-amino-6-oxoheptanedioate + L-Glutamate (R04475, EC 2.6.1.17). Catalysed by acetylornithine/N-succinyldiaminopimelate aminotransferase: argD.
Step 7: N-Succinyl-LL-2,6-diaminoheptanedioate => LL-2,6-Diaminoheptanedioate. N-Succinyl-LL-2,6-diaminoheptanedioate + H2O <=> Succinate + LL-2,6-Diaminoheptanedioate (R02734, EC 3.5.1.18). Catalysed by succinyl-diaminopimelate desuccinylase: LC20004_02050, LC20004_04270, LC20004_11810, LC20004_13865.
Step 8: LL-2,6-Diaminoheptanedioate => meso-2,6-Diaminoheptanedioate. Reaction R02735 (LC20004_06540), as in step 8 of module M00525.
Step 9: meso-2,6-Diaminoheptanedioate => L-Lysine. Reaction R00451 (LC20004_08095), as in step 9 of module M00525.

## Shikimate pathway, phosphoenolpyruvate + erythrose-4P => chorismate (module M00022, partly present)
Step 1: Phosphoenolpyruvate + D-Erythrose 4-phosphate => 2-Dehydro-3-deoxy-D-arabino-heptonate 7-phosphate. Phosphoenolpyruvate + D-Erythrose 4-phosphate + H2O <=> 2-Dehydro-3-deoxy-D-arabino-heptonate 7-phosphate + Orthophosphate (R01826, EC 2.5.1.54). Catalysed by 3-deoxy-7-phosphoheptulonate synthase: LC20004_06240.
Step 2: 2-Dehydro-3-deoxy-D-arabino-heptonate 7-phosphate => 3-Dehydroquinate. 2-Dehydro-3-deoxy-D-arabino-heptonate 7-phosphate <=> 3-Dehydroquinate + Orthophosphate (R03083, EC 4.2.3.4). Catalysed by 3-dehydroquinate synthase: LC20004_06245.
Step 3: 3-Dehydroquinate => 3-Dehydroshikimate. 3-Dehydroquinate <=> 3-Dehydroshikimate + H2O (R03084, EC 4.2.1.10). Catalysed by 3-dehydroquinate dehydratase I: LC20004_04725.
Step 4: 3-Dehydroshikimate => Shikimate. Reaction R02413. No gene is listed for this step.
Step 5: Shikimate => Shikimate 3-phosphate. ATP + Shikimate <=> ADP + Shikimate 3-phosphate (R02412, EC 2.7.1.71). Catalysed by shikimate kinase: LC20004_01465.
Step 6: Shikimate 3-phosphate => 5-O-(1-Carboxyvinyl)-3-phosphoshikimate. Phosphoenolpyruvate + Shikimate 3-phosphate <=> Orthophosphate + 5-O-(1-Carboxyvinyl)-3-phosphoshikimate (R03460, EC 2.5.1.19). Catalysed by 3-phosphoshikimate 1-carboxyvinyltransferase: LC20004_10595.
Step 7: 5-O-(1-Carboxyvinyl)-3-phosphoshikimate => Chorismate. 5-O-(1-Carboxyvinyl)-3-phosphoshikimate <=> Chorismate + Orthophosphate (R01714, EC 4.2.3.5). Catalysed by chorismate synthase: LC20004_10600.

## Tryptophan biosynthesis, chorismate => tryptophan (module M00023, partly present)
Step 1: Chorismate => Anthranilate. Reaction R00985 or R00986. No gene is listed for this step.
Step 2: Anthranilate => N-(5-Phospho-D-ribosyl)anthranilate. N-(5-Phospho-D-ribosyl)anthranilate + Diphosphate <=> Anthranilate + 5-Phospho-alpha-D-ribose 1-diphosphate (R01073, EC 2.4.2.18). Catalysed by anthranilate phosphoribosyltransferase: LC20004_11310.
Step 3: N-(5-Phospho-D-ribosyl)anthranilate <=> 1-(2-Carboxyphenylamino)-1-deoxy-D-ribulose 5-phosphate (R03509, EC 5.3.1.24). Catalysed by phosphoribosylanthranilate isomerase: LC20004_11300.
Step 4: 1-(2-Carboxyphenylamino)-1-deoxy-D-ribulose 5-phosphate => Indoleglycerol phosphate. 1-(2-Carboxyphenylamino)-1-deoxy-D-ribulose 5-phosphate <=> Indoleglycerol phosphate + CO2 + H2O (R03508, EC 4.1.1.48). Catalysed by indole-3-glycerol phosphate synthase: LC20004_11305.
Step 5: Indoleglycerol phosphate => L-Tryptophan. L-Serine + Indoleglycerol phosphate <=> L-Tryptophan + D-Glyceraldehyde 3-phosphate + H2O (R02722, EC 4.2.1.20). Catalysed by tryptophan synthase alpha chain: LC20004_11290; tryptophan synthase beta chain: LC20004_11295.

## Pentose phosphate pathway, non-oxidative phase, fructose-6P => ribose-5P (module M00007, partly present)
Step 1: D-Fructose 6-phosphate + D-Glyceraldehyde 3-phosphate <=> D-Erythrose 4-phosphate + D-Xylulose 5-phosphate (R01067, EC 2.2.1.1). Catalysed by transketolase: LC20004_06230.
Step 2: D-Erythrose 4-phosphate + D-Fructose 6-phosphate <=> Sedoheptulose 7-phosphate + D-Glyceraldehyde 3-phosphate. Reaction R08575. No gene is listed for this step.
Step 3: Sedoheptulose 7-phosphate + D-Glyceraldehyde 3-phosphate <=> D-Ribose 5-phosphate + D-Xylulose 5-phosphate (R01641, EC 2.2.1.1). Catalysed by transketolase: LC20004_06230.
Step 4: D-Xylulose 5-phosphate <=> D-Ribulose 5-phosphate. D-Ribulose 5-phosphate <=> D-Xylulose 5-phosphate (R01529, EC 5.1.3.1). Catalysed by ribulose-phosphate 3-epimerase: LC20004_08635.
Step 5: D-Ribulose 5-phosphate <=> D-Ribose 5-phosphate. D-Ribose 5-phosphate <=> D-Ribulose 5-phosphate (R01056, EC 5.3.1.6). Catalysed by ribose 5-phosphate isomerase A: LC20004_09765.

## Phenylalanine biosynthesis, chorismate => phenylpyruvate => phenylalanine (module M00024, partly present)
Step 1: Chorismate <=> Prephenate (R01715, EC 5.4.99.5). Catalysed by chorismate mutase: LC20004_02415.
Step 2: Prephenate => Phenylpyruvate. Prephenate <=> Phenylpyruvate + H2O + CO2 (R01373, EC 4.2.1.51). Catalysed by prephenate dehydratase: LC20004_06250.
Step 3: Phenylpyruvate => L-Phenylalanine. L-Phenylalanine + 2-Oxoglutarate <=> Phenylpyruvate + L-Glutamate (R00694, EC 2.6.1.9). Catalysed by histidinol-phosphate aminotransferase: LC20004_01850.

## Tyrosine biosynthesis, chorismate => HPP => tyrosine (module M00025, partly present)
Step 1: Chorismate => Prephenate. Reaction R01715 (LC20004_02415), as in step 1 of module M00024.
Step 2: Prephenate => 3-(4-Hydroxyphenyl)pyruvate. Prephenate + NAD+ <=> 3-(4-Hydroxyphenyl)pyruvate + CO2 + NADH + H+ (R01728, EC 1.3.1.12). Catalysed by prephenate dehydrogenase: LC20004_01460.
Step 3: 3-(4-Hydroxyphenyl)pyruvate => L-Tyrosine. L-Tyrosine + 2-Oxoglutarate <=> 3-(4-Hydroxyphenyl)pyruvate + L-Glutamate (R00734, EC 2.6.1.9). Catalysed by histidinol-phosphate aminotransferase: LC20004_01850.

## Isoleucine biosynthesis, pyruvate => 2-oxobutanoate (module M00535, partly present)
Step 1: Pyruvate => (R)-2-Methylmalate. Reaction R07399. No gene is listed for this step.
Step 2: (R)-2-Methylmalate => 2-Methylmaleate. (R)-2-Methylmalate <=> 2-Methylmaleate + H2O (R03896, EC 4.2.1.35). Catalysed by 3-isopropylmalate/(R)-2-methylmalate dehydratase large subunit: LC20004_01225; 3-isopropylmalate/(R)-2-methylmalate dehydratase small subunit: LC20004_01230.
Step 3: 2-Methylmaleate => D-erythro-3-Methylmalate. 2-Methylmaleate + H2O <=> D-erythro-3-Methylmalate (R03898, EC 4.2.1.35). Catalysed by 3-isopropylmalate/(R)-2-methylmalate dehydratase large subunit: LC20004_01225; 3-isopropylmalate/(R)-2-methylmalate dehydratase small subunit: LC20004_01230.
Step 4: D-erythro-3-Methylmalate => 2-Oxobutanoate. 2-Oxobutanoate + CO2 + NADH + H+ <=> D-erythro-3-Methylmalate + NAD+ (R00994, EC 1.1.1.85). Catalysed by 3-isopropylmalate dehydrogenase: LC20004_01220.

## Cysteine biosynthesis, methionine => cysteine (module M00609, partly present)
Step 1: L-Methionine => S-Adenosyl-L-methionine. Orthophosphate + Diphosphate + S-Adenosyl-L-methionine <=> ATP + L-Methionine + H2O (R00177, EC 2.5.1.6). Catalysed by S-adenosylmethionine synthetase: LC20004_09540.
Step 2: S-Adenosyl-L-methionine => S-Adenosyl-L-homocysteine. Reaction R10404. No gene is listed for this step.
Step 3: S-Adenosyl-L-homocysteine => S-Ribosyl-L-homocysteine. S-Adenosyl-L-homocysteine + H2O <=> S-Ribosyl-L-homocysteine + Adenine (R00194, EC 3.2.2.9). Catalysed by adenosylhomocysteine nucleosidase: LC20004_06575.
Step 4: S-Ribosyl-L-homocysteine => L-Homocysteine. S-Ribosyl-L-homocysteine <=> (S)-4,5-Dihydroxypentane-2,3-dione + L-Homocysteine (R01291, EC 4.4.1.21). Catalysed by S-ribosylhomocysteine lyase: LC20004_09935.
Step 5: L-Homocysteine => L-Cystathionine. Reaction R10305. No gene is listed for this step.
Step 6: L-Cystathionine => L-Cysteine. Reaction R01001. No gene is listed for this step.

## Serine biosynthesis, glycerate-3P => serine (module M00020, partly present)
Step 1: 3-Phospho-D-glycerate <=> 3-Phosphonooxypyruvate. 3-Phospho-D-glycerate + NAD+ <=> 3-Phosphonooxypyruvate + NADH + H+ (R01513, EC 1.1.1.95). Catalysed by D-3-phosphoglycerate dehydrogenase / 2-oxoglutarate reductase: LC20004_12115.
Step 2: 3-Phosphonooxypyruvate <=> O-Phospho-L-serine. O-Phospho-L-serine + 2-Oxoglutarate <=> 3-Phosphonooxypyruvate + L-Glutamate (R04173, EC 2.6.1.52). Catalysed by phosphoserine aminotransferase: LC20004_12120.
Step 3: O-Phospho-L-serine => L-Serine. Reaction R00582. No gene is listed for this step.

## Further reactions
L-Threonine => 2-Oxobutanoate. L-Threonine <=> 2-Oxobutanoate + Ammonia (R00996, EC 4.3.1.19). Catalysed by threonine dehydratase: LC20004_13555.
O-Phospho-L-homoserine => L-Threonine. O-Phospho-L-homoserine + H2O <=> L-Threonine + Orthophosphate (R01466, EC 4.2.3.1). Catalysed by threonine synthase: LC20004_01210.
L-Arogenate => L-Phenylalanine. L-Arogenate <=> L-Phenylalanine + H2O + CO2 (R00691, EC 4.2.1.51). Catalysed by prephenate dehydratase: LC20004_06250.
D-Ribose 5-phosphate => 5-Phospho-alpha-D-ribose 1-diphosphate. ATP + D-Ribose 5-phosphate <=> AMP + 5-Phospho-alpha-D-ribose 1-diphosphate (R01049, EC 2.7.6.1). Catalysed by ribose-phosphate pyrophosphokinase: LC20004_00875, LC20004_02605.
Pyruvate => Oxaloacetate. ATP + Pyruvate + HCO3- <=> ADP + Orthophosphate + Oxaloacetate (R00344, EC 6.4.1.1). Catalysed by pyruvate carboxylase: LC20004_06670.
3-Methyl-2-oxobutanoic acid => alpha-Isopropylmalate. alpha-Isopropylmalate + CoA <=> Acetyl-CoA + 3-Methyl-2-oxobutanoic acid + H2O (R01213, EC 2.3.3.13). Catalysed by 2-isopropylmalate synthase: LC20004_01215.
alpha-Isopropylmalate => (2R,3S)-3-Isopropylmalate. (2R,3S)-3-Isopropylmalate <=> alpha-Isopropylmalate (R10170, EC 4.2.1.33). Catalysed by 3-isopropylmalate/(R)-2-methylmalate dehydratase large subunit: LC20004_01225; 3-isopropylmalate/(R)-2-methylmalate dehydratase small subunit: LC20004_01230.
(2R,3S)-3-Isopropylmalate => 4-Methyl-2-oxopentanoate. (2R,3S)-3-Isopropylmalate + NAD+ <=> 4-Methyl-2-oxopentanoate + CO2 + NADH + H+ (R10052, EC 1.1.1.85). Catalysed by 3-isopropylmalate dehydrogenase: LC20004_01220.
L-Aspartate => L-Asparagine. ATP + L-Aspartate + Ammonia <=> AMP + Diphosphate + L-Asparagine (R00483, EC 6.3.1.1). Catalysed by aspartate--ammonia ligase: LC20004_10770.
L-Aspartate => L-Asparagine. ATP + L-Aspartate + L-Glutamine + H2O <=> AMP + Diphosphate + L-Asparagine + L-Glutamate (R00578, EC 6.3.5.4). Catalysed by asparagine synthase (glutamine-hydrolysing): LC20004_13805.
L-Glutamate => L-Glutamine. ATP + L-Glutamate + Ammonia <=> ADP + Orthophosphate + L-Glutamine (R00253, EC 6.3.1.2). Catalysed by glutamine synthetase: LC20004_08795.
L-Glutamine => L-Glutamate. 2 L-Glutamate + NADP+ <=> L-Glutamine + 2-Oxoglutarate + NADPH + H+ (R00114, EC 1.4.1.13). Catalysed by glutamate synthase (NADPH) large chain: LC20004_11720; glutamate synthase (NADPH) small chain: LC20004_04390, LC20004_11715.
Glycine <=> L-Serine. 5,10-Methylenetetrahydrofolate + Glycine + H2O <=> Tetrahydrofolate + L-Serine (R00945, EC 2.1.2.1). Catalysed by glycine hydroxymethyltransferase: glyA (LC20004_06055).
L-Serine => Pyruvate. L-Serine <=> Pyruvate + Ammonia (R00220, EC 4.3.1.17, 4.3.1.19). Catalysed by L-serine dehydratase: LC20004_12830, LC20004_12835, LC20004_13615, LC20004_13895, LC20004_13900; threonine dehydratase: LC20004_13555.
(S)-1-Pyrroline-5-carboxylate => L-Proline. L-Proline + NAD+ <=> (S)-1-Pyrroline-5-carboxylate + NADH + H+ (R01248, EC 1.5.1.2). Catalysed by pyrroline-5-carboxylate reductase: LC20004_12675.
O-Phospho-L-serine => L-Cysteine. O-Phospho-L-serine + Hydrogen sulfide <=> L-Cysteine + Orthophosphate (R07274, EC 2.5.1.47). Catalysed by cysteine synthase: LC20004_03805.
L-Histidinol => L-Histidine. L-Histidinol + 2 NAD+ + H2O <=> L-Histidine + 2 NADH + 2 H+ (R01158, EC 1.1.1.23). Catalysed by histidinol dehydrogenase: LC20004_01815.
L-Leucine <=> 4-Methyl-2-oxopentanoate. L-Leucine + 2-Oxoglutarate <=> 4-Methyl-2-oxopentanoate + L-Glutamate (R01090, EC 2.6.1.42). Catalysed by branched-chain amino acid aminotransferase: LC20004_13540.

## Modules complete in this genome
Valine/isoleucine biosynthesis, pyruvate => valine / 2-oxobutanoate => isoleucine (M00019)
Cysteine biosynthesis, serine => cysteine (M00021)
Histidine biosynthesis, PRPP => histidine (M00026)
Ornithine biosynthesis, glutamate => ornithine (M00028)
Formaldehyde assimilation, ribulose monophosphate pathway (M00345)
Citrate cycle, first carbon oxidation, oxaloacetate => 2-oxoglutarate (M00010)
Glycolysis, core module involving three-carbon compounds (M00002)
PRPP biosynthesis, ribose-5P => PRPP (M00005)
Lysine biosynthesis, acetyl-DAP pathway, aspartate => lysine (M00525)
Proline biosynthesis, glutamate => proline (M00015)
Methionine biosynthesis, aspartate => homoserine => methionine (M00017)
Threonine biosynthesis, aspartate => homoserine => threonine (M00018)
Isoleucine biosynthesis, threonine => 2-oxobutanoate => isoleucine (M00570)
Pentose phosphate pathway, archaea, fructose-6P => ribose-5P (M00580)
Leucine biosynthesis, 2-oxoisovalerate => 2-oxoisocaproate (M00432)
Arginine biosynthesis, ornithine => arginine (M00844)
